mitochondrial NADPH production (yeast) in Turicimonas muris
Subsystem of YL45 (AGStecher/OMM12-Resource), a genome-scale metabolic model of Turicimonas muris. It holds 34 reactions and 3 genes.

1. ATP:NAD+ 2'-phosphotransferase, EC 2.7.1.23
   ATP + NAD → H+ + ADP + NADP  (cytosol)
   Genes: QQQ98055_1

2. ATP:NADH 2'-phosphotransferase, EC 2.7.1.86, 2.7.1.96
   ATP + NADH → H+ + ADP + NADPH  (cytosol)
   Genes: QQQ98055_1

3. 2,5-dioxopentanoate:NADP+ 5-oxidoreductase, EC 1.2.1.3, 1.1.1.70
   H2O + NADP + 2,5-Dioxopentanoate ⇌ 2 H+ + 2-Oxoglutarate + NADPH  (cytosol)
   Genes: QQQ96963_1

4. Acetaldehyde:NAD+ oxidoreductase, EC 1.2.1.3, 1.1.1.70
   H2O + NAD + Acetaldehyde → 2 H+ + NADH + Acetate  (cytosol)
   Genes: QQQ96963_1

5. 3-aminopropanal:NAD+ oxidoreductase, EC 1.2.1.3, 1.1.1.70
   2 H+ + NADH + beta-Alanine ⇌ H2O + NAD + 3-Aminopropanal  (cytosol)
   Genes: QQQ96963_1

6. D-Glyceraldehyde:NAD+ oxidoreductase, EC 1.2.1.3, 1.1.1.70
   H2O + NAD + D-Glyceraldehyde → 2 H+ + NADH + Glycerate  (cytosol)
   Genes: QQQ96963_1

7. 4-Aminobutyraldehyde:NAD+ oxidoreductase, EC 1.2.1.3, 1.1.1.70
   H2O + NADP + 4-Aminobutanal → 2 H+ + NADPH + GABA  (cytosol)
   Genes: QQQ96963_1

8. 4-aminobutanal:NAD+ 1-oxidoreductase, EC 1.2.1.3, 1.1.1.70
   H2O + NAD + 4-Aminobutanal → 2 H+ + NADH + GABA  (cytosol)
   Genes: QQQ96963_1

9. Indole-3-acetaldehyde:NAD+ oxidoreductase, EC 1.2.1.3, 1.1.1.70
   H2O + NAD + Indoleacetaldehyde ⇌ 2 H+ + NADH + Indoleacetate  (cytosol)
   Genes: QQQ96963_1

10. 2-Propyn-1-al:NAD+ oxidoreductase, EC 1.2.1.3, 1.1.1.70
   H2O + NAD + 2-Propyn-1-al ⇌ 2 H+ + NADH + Propynoate  (cytosol)
   Genes: QQQ96963_1

11. D-Glucuronolactone:NAD+ oxidoreductase, EC 1.2.1.3, 1.1.1.70
   2 H2O + NAD + Glucurone → 3 H+ + NADH + D-Glucarate  (cytosol)
   Genes: QQQ96963_1

12. 4-Trimethylammoniobutanal:NAD+ 1-oxidoreductase, EC 1.2.1.3, 1.1.1.70
   H2O + NAD + 4-Trimethylammoniobutanal ⇌ 2 H+ + NADH + gamma-butyrobetaine  (cytosol)
   Genes: QQQ96963_1

13. 3,4-Dihydroxyphenylacetaldehyde:NAD+ oxidoreductase, EC 1.2.1.3, 1.1.1.70
   H2O + NAD + Protocatechuatealdehyde ⇌ 2 H+ + NADH + Homoprotocatechuate  (cytosol)
   Genes: QQQ96963_1

14. (S)-Methylmalonate semialdehyde:NAD+ oxidoreductase, EC 1.2.1.3, 1.1.1.70
   H2O + NAD + 3-Oxo-2-methylpropanoate ⇌ 2 H+ + NADH + Methylmalonate  (cytosol)
   Genes: QQQ96963_1

15. Imidazole acetaldehyde:NAD+ oxidoreductase, EC 1.2.1.3, 1.1.1.70
   H2O + NAD + Imidazole acetaldehyde ⇌ 2 H+ + NADH + 4-Imidazoleacetate  (cytosol)
   Genes: QQQ96963_1

16. 3alpha,7alpha-Dihydroxy-5beta-cholestan-26-al:NAD+ oxidoreductase, EC 1.2.1.3, 1.1.1.70
   H2O + NAD + 3alpha,7alpha-Dihydroxy-5beta-cholestan-26-al ⇌ 2 H+ + NADH + 3alpha,7alpha-Dihydroxy-5beta-cholestanate  (cytosol)
   Genes: QQQ96963_1

17. 3,4-Dihydroxymandelaldehyde:NAD+ oxidoreductase, EC 1.2.1.3, 1.1.1.70
   H2O + NAD + 3,4-Dihydroxymandelaldehyde ⇌ 2 H+ + NADH + Dihydroxymandelic acid  (cytosol)
   Genes: QQQ96963_1

18. 3-Methoxy-4-hydroxyphenylglycolaldehyde:NAD+ oxidoreductase, EC 1.2.1.3, 1.1.1.70
   H2O + NAD + 3-Methoxy-4-hydroxyphenylglycolaldehyde ⇌ 2 H+ + NADH + Vanillylmandelic acid  (cytosol)
   Genes: QQQ96963_1

19. 5-Hydroxyindoleacetaldehyde:NAD+ oxidoreductase, EC 1.2.1.3, 1.1.1.70
   H2O + NAD + 5-Hydroxyindoleacetaldehyde ⇌ 2 H+ + NADH + 5-Hydroxyindoleacetate  (cytosol)
   Genes: QQQ96963_1

20. N4-Acetylaminobutanal:NAD+ oxidoreductase, EC 1.2.1.3, 1.1.1.70
   H2O + NAD + N4-Acetylaminobutanal ⇌ 2 H+ + NADH + 4-Acetamidobutanoate  (cytosol)
   Genes: QQQ96963_1

21. Chloroacetaldehyde:NAD+ oxidoreductase, EC 1.2.1.3, 1.1.1.70
   H2O + NAD + 2-Chloroethanal ⇌ 2 H+ + NADH + Chloroacetic acid  (cytosol)
   Genes: QQQ96963_1

22. Aldehyde:NAD+ oxidoreductase, EC 1.2.1.3, 1.1.1.70
   H2O + NAD + Perillaldehyde ⇌ 2 H+ + NADH + Perillic acid  (cytosol)
   Genes: QQQ96963_1

23. NADH:ubiquinone oxidoreductase, EC 1.6.5.9
   H+ + NADH + Q → NAD + QH2  (cytosol)
   Genes: QQQ98057_1

24. 1-octanal dehydrogenase (NAD+), EC 1.2.1.3, 1.1.1.70
   H2O + NAD + octanal ⇌ 2 H+ + NADH + octanoate  (cytosol)
   Genes: QQQ96963_1

25. fatty aldehyde dehydrogenase, EC 1.2.1.3, 1.1.1.70
   H2O + NAD + 1-Octanal ⇌ 2 H+ + NADH + octanoate  (cytosol)
   Genes: QQQ96963_1

26. NAD kinase (GTP), EC 2.7.1.23
   NAD + GTP → H+ + NADP + GDP  (cytosol)
   Genes: QQQ98055_1

27. NAD kinase (dATP), EC 2.7.1.23
   NAD + dATP → H+ + NADP + dADP  (cytosol)
   Genes: QQQ98055_1

28. NAD kinase (dGTP), EC 2.7.1.23
   NAD + dGTP → H+ + NADP + dGDP  (cytosol)
   Genes: QQQ98055_1

29. NAD kinase (dCTP), EC 2.7.1.23
   NAD + dCTP → H+ + NADP + dCDP  (cytosol)
   Genes: QQQ98055_1

30. NAD kinase (dTTP), EC 2.7.1.23
   NAD + TTP → H+ + NADP + dTDP  (cytosol)
   Genes: QQQ98055_1

31. aldehyde dehydrogenase, putative / antiquitin, putative, EC 1.2.1.3, 1.1.1.70
   H2O + NADP + Acetaldehyde → 2 H+ + NADPH + Acetate  (cytosol)
   Genes: QQQ96963_1

32. 3-Butyn-1-al:NAD+ oxidoreductase, EC 1.2.1.3, 1.1.1.70
   H2O + NAD + 3-Butyn-1-al ⇌ 2 H+ + NADH + 3-Butynoate  (cytosol)
   Genes: QQQ96963_1

33. DPNH-coenzyme Q reductase, EC 1.6.5.9
   H+ + NADH + Ubiquinone-8 → NAD + Ubiquinol-8  (cytosol)
   Genes: QQQ98057_1

34. ALDEHYDE DEHYDROGENASE, EC 1.2.1.3, 1.1.1.70
   H2O + NAD + 2-Oxopropanal → 2 H+ + Pyruvate + NADH  (cytosol)
   Genes: QQQ96963_1

Genes: QQQ98055_1, QQQ96963_1, QQQ98057_1